One subsystem of AGORA2 Acinetobacter baumannii BZICU 2, a genome-scale metabolic model of Acinetobacter baumannii BZICU 2, version 2.01: 10 reactions and 14 genes.

reaction | equation | compartment | EC | gene rule | PMID
4-hydroxy-tetrahydrodipicolinate synthase | L-Aspartate 4-semialdehyde + Pyruvate ⇌ 4-hydroxy-tetrahydrodipicolinate + H2O + H+ | cytosol | - | 1210907.3.1312.peg or 1210907.3.2706.peg or 1210907.3.2933.peg | -
4-hydroxy-tetrahydrodipicolinate reductase | 4-hydroxy-tetrahydrodipicolinate + H+ + NADH ⇌ H2O + NAD+ + 2,3,4,5-Tetrahydrodipicolinate | cytosol | - | 1210907.3.2911.peg | -
tetrahydrodipicolinate succinylase | H2O + Succinyl-CoA + 2,3,4,5-Tetrahydrodipicolinate → CoA + N-Succinyl-2-L-amino-6-oxoheptanedioate | cytosol | 2.3.1.117 | 1210907.3.739.peg | -
succinyldiaminopimelate transaminase | 2-Oxoglutarate + N-Succinyl-LL-2,6-diaminoheptanedioate ⇌ L-glutamate + N-Succinyl-2-L-amino-6-oxoheptanedioate | cytosol | 2.6.1.17 | 1210907.3.2207_9.peg | -
Acetyl-L,L-diaminopimelate aminotransferase | 2-Oxoglutarate + N6-Acetyl-LL-2,6-diaminoheptanedioate ⇌ N Acetyl L 2 amino 6 oxopimelate + L-glutamate | cytosol | 2.6.1.- | 1210907.3.756.peg | -
N-acetyl-L,L-diaminopimelate deacetylase | H2O + N6-Acetyl-LL-2,6-diaminoheptanedioate ⇌ LL-2,6-Diaminoheptanedioate + Acetate | cytosol | 3.5.1.47 | 1210907.3.2425_17.peg | -
diaminopimelate epimerase | LL-2,6-Diaminoheptanedioate ⇌ meso-2,6-Diaminoheptanedioate | cytosol | 5.1.1.7 | B312_RS0112450 | -
diaminopimelate decarboxylase | meso-2,6-Diaminoheptanedioate + H+ → CO2 + L-lysine | cytosol | 4.1.1.20 | 1210907.3.108_21.peg or 1210907.3.1230_22.peg or 1210907.3.2275_22.peg | -
Lysine 2,3-aminomutase (EC 5.4.3.2) | L-lysine ⇌ (3S)-3,6-Diaminohexanoate | cytosol | 5.4.3.2 | B312_RS0103125 | -
succinyl-diaminopimelate desuccinylase | H2O + N-Succinyl-LL-2,6-diaminoheptanedioate → LL-2,6-Diaminoheptanedioate + Succinate | cytosol | 3.5.1.18 | 1210907.3.139.peg | -

Subsystem: Lysine metabolism